One subsystem of blankName (saracardoso/Metabolic_Models), a genome-scale metabolic model of Homo sapiens: 4034 reactions and 586 genes (part 4 of 23).

457. MAR06148
   glutathionyl-leukotriene C4 [cytosol] + HCO3- [cytosol] + leukotriene A4 [extracellular] => glutathionyl-leukotriene C4 [extracellular] + HCO3- [extracellular] + leukotriene A4 [cytosol]
   Genes: SLCO1B1
   Evidence: PMID 14579113, 11076396
   MetaNetX MNXR106139 Closed in the default model.

458. MAR06254
   leukotriene A4 [cytosol] => leukotriene A4 [extracellular]
   Genes: SLC22A10
   Evidence: PMID 12883891, 12856180, 11023036, 1554704, 18021224, 4553030, 793184, 8725559, 8781017, 12739169 Closed in the default model.

459. MAR06149
   HCO3- [cytosol] + leukotriene A4 [extracellular] + S-glutathionyl-2-4-dinitrobenzene [cytosol] => HCO3- [extracellular] + leukotriene A4 [cytosol] + S-glutathionyl-2-4-dinitrobenzene [extracellular]
   Genes: SLCO1B1
   Evidence: PMID 14579113, 11076396
   MetaNetX MNXR106140 Closed in the default model.

460. MAR01094
   leukotriene A4 [cytosol] <=> leukotriene A4 [nucleus]

461. MAR08914
   leukotriene A4 [cytosol] <=> leukotriene A4 [endoplasmic reticulum]
   MetaNetX MNXR101044

462. MAR06150
   HCO3- [cytosol] + leukotriene A4 [extracellular] + S-glutathionyl-ethacrynic acid [cytosol] => HCO3- [extracellular] + leukotriene A4 [cytosol] + S-glutathionyl-ethacrynic acid [extracellular]
   Genes: SLCO1B1
   Evidence: PMID 14579113, 11076396
   MetaNetX MNXR106141 Closed in the default model.

463. MAR06221
   GSH [cytosol] + HCO3- [cytosol] + leukotriene A4 [extracellular] => GSH [extracellular] + HCO3- [extracellular] + leukotriene A4 [cytosol]
   Genes: SLCO2A1
   Evidence: PMID 11076394, 11076396, 14579113
   MetaNetX MNXR106213 Closed in the default model.

464. MAR06151
   glutathionyl-leukotriene C4 [cytosol] + HCO3- [cytosol] + leukotriene B4 [extracellular] => glutathionyl-leukotriene C4 [extracellular] + HCO3- [extracellular] + leukotriene B4 [cytosol]
   Genes: SLCO1B1
   Evidence: PMID 14579113, 11076396
   MetaNetX MNXR106142 Closed in the default model.

465. MAR06255
   leukotriene B4 [cytosol] <=> leukotriene B4 [extracellular]
   Genes: SLC22A10
   Evidence: PMID 12883891, 12856180, 11023036, 1554704, 18021224, 4553030, 793184, 8725559, 8781017, 12739169

466. MAR06152
   HCO3- [cytosol] + leukotriene B4 [extracellular] + S-glutathionyl-2-4-dinitrobenzene [cytosol] => HCO3- [extracellular] + leukotriene B4 [cytosol] + S-glutathionyl-2-4-dinitrobenzene [extracellular]
   Genes: SLCO1B1
   Evidence: PMID 14579113, 11076396
   MetaNetX MNXR106143 Closed in the default model.

467. MAR01104
   leukotriene B4 [cytosol] <=> leukotriene B4 [peroxisome]

468. MAR08915
   leukotriene B4 [cytosol] <=> leukotriene B4 [endoplasmic reticulum]
   MetaNetX MNXR101045

469. MAR06153
   HCO3- [cytosol] + leukotriene B4 [extracellular] + S-glutathionyl-ethacrynic acid [cytosol] => HCO3- [extracellular] + leukotriene B4 [cytosol] + S-glutathionyl-ethacrynic acid [extracellular]
   Genes: SLCO1B1
   Evidence: PMID 14579113, 11076396
   MetaNetX MNXR106144 Closed in the default model.

470. MAR06222
   GSH [cytosol] + HCO3- [cytosol] + leukotriene B4 [extracellular] => GSH [extracellular] + HCO3- [extracellular] + leukotriene B4 [cytosol]
   Genes: SLCO2A1
   Evidence: PMID 11076394, 11076396, 14579113
   MetaNetX MNXR106214 Closed in the default model.

471. MAR06157
   glutathionyl-leukotriene C4 [cytosol] + HCO3- [cytosol] + leukotriene F4 [extracellular] => glutathionyl-leukotriene C4 [extracellular] + HCO3- [extracellular] + leukotriene F4 [cytosol]
   Genes: SLCO1B1
   Evidence: PMID 14579113, 11076396
   MetaNetX MNXR106148 Closed in the default model.

472. MAR06256
   leukotriene F4 [cytosol] <=> leukotriene F4 [extracellular]
   Genes: SLC22A10
   Evidence: PMID 12883891, 12856180, 11023036, 1554704, 18021224, 4553030, 793184, 8725559, 8781017, 12739169

473. MAR06158
   HCO3- [cytosol] + leukotriene F4 [extracellular] + S-glutathionyl-2-4-dinitrobenzene [cytosol] => HCO3- [extracellular] + leukotriene F4 [cytosol] + S-glutathionyl-2-4-dinitrobenzene [extracellular]
   Genes: SLCO1B1
   Evidence: PMID 14579113, 11076396
   MetaNetX MNXR106149 Closed in the default model.

474. MAR06159
   HCO3- [cytosol] + leukotriene F4 [extracellular] + S-glutathionyl-ethacrynic acid [cytosol] => HCO3- [extracellular] + leukotriene F4 [cytosol] + S-glutathionyl-ethacrynic acid [extracellular]
   Genes: SLCO1B1
   Evidence: PMID 14579113, 11076396
   MetaNetX MNXR106150 Closed in the default model.

475. MAR06223
   GSH [cytosol] + HCO3- [cytosol] + leukotriene F4 [extracellular] => GSH [extracellular] + HCO3- [extracellular] + leukotriene F4 [cytosol]
   Genes: SLCO2A1
   Evidence: PMID 11076394, 11076396, 14579113
   MetaNetX MNXR106215 Closed in the default model.

476. MAR06163
   glutathionyl-leukotriene C4 [cytosol] + HCO3- [cytosol] + prostaglandin A1 [extracellular] => glutathionyl-leukotriene C4 [extracellular] + HCO3- [extracellular] + prostaglandin A1 [cytosol]
   Genes: SLCO1B1
   Evidence: PMID 14579113, 11076396
   MetaNetX MNXR106154 Closed in the default model.

477. MAR06259
   prostaglandin A1 [cytosol] <=> prostaglandin A1 [extracellular]
   Genes: SLC22A10
   Evidence: PMID 12883891, 12856180, 11023036, 1554704, 18021224, 4553030, 793184, 8725559, 8781017, 12739169
   MetaNetX MNXR106238

478. MAR06164
   HCO3- [cytosol] + prostaglandin A1 [extracellular] + S-glutathionyl-2-4-dinitrobenzene [cytosol] => HCO3- [extracellular] + prostaglandin A1 [cytosol] + S-glutathionyl-2-4-dinitrobenzene [extracellular]
   Genes: SLCO1B1
   Evidence: PMID 14579113, 11076396
   MetaNetX MNXR106155 Closed in the default model.

479. MAR06165
   HCO3- [cytosol] + prostaglandin A1 [extracellular] + S-glutathionyl-ethacrynic acid [cytosol] => HCO3- [extracellular] + prostaglandin A1 [cytosol] + S-glutathionyl-ethacrynic acid [extracellular]
   Genes: SLCO1B1
   Evidence: PMID 14579113, 11076396
   MetaNetX MNXR106156 Closed in the default model.

480. MAR06224
   GSH [cytosol] + HCO3- [cytosol] + prostaglandin A1 [extracellular] => GSH [extracellular] + HCO3- [extracellular] + prostaglandin A1 [cytosol]
   Genes: SLCO2A1
   Evidence: PMID 11076394, 11076396, 14579113
   MetaNetX MNXR106216 Closed in the default model.

481. MAR06166
   glutathionyl-leukotriene C4 [cytosol] + HCO3- [cytosol] + prostaglandin A2 [extracellular] => glutathionyl-leukotriene C4 [extracellular] + HCO3- [extracellular] + prostaglandin A2 [cytosol]
   Genes: SLCO1B1
   Evidence: PMID 14579113, 11076396
   MetaNetX MNXR106157 Closed in the default model.

482. MAR06260
   prostaglandin A2 [cytosol] => prostaglandin A2 [extracellular]
   Evidence: PMID 12883891, 12856180, 11023036, 1554704, 18021224, 4553030, 793184, 8725559, 8781017, 12739169
   MetaNetX MNXR106239 Closed in the default model.

483. MAR06167
   HCO3- [cytosol] + prostaglandin A2 [extracellular] + S-glutathionyl-2-4-dinitrobenzene [cytosol] => HCO3- [extracellular] + prostaglandin A2 [cytosol] + S-glutathionyl-2-4-dinitrobenzene [extracellular]
   Genes: SLCO1B1
   Evidence: PMID 14579113, 11076396
   MetaNetX MNXR106158 Closed in the default model.

484. Transport of Prostaglandin A2, Lactate Antiport
   L-lactate [extracellular] + prostaglandin A2 [cytosol] <=> L-lactate [cytosol] + prostaglandin A2 [extracellular]
   Evidence: PMID 11997326

485. MAR06018
   L-lactate [cytosol] + pyruvate [extracellular] => L-lactate [extracellular] + pyruvate [cytosol]
   Genes: SLC16A8 or SLC16A6 or SLC16A7 or SLC16A3 or SLC16A1 or SLC16A4 or SLC16A5
   Evidence: PMID 12739169
   MetaNetX MNXR105999 Closed in the default model.

486. MAR05998
   H+ [extracellular] + L-lactate [extracellular] => H+ [cytosol] + L-lactate [cytosol]
   Genes: SLC16A8 or SLC16A6 or SLC16A7 or SLC16A3 or SLC16A1 or SLC16A4 or SLC16A5
   Evidence: PMID 12739169, 18305372 Closed in the default model.

487. MAR06038
   formate [extracellular] + L-lactate [cytosol] => formate [cytosol] + L-lactate [extracellular]
   Genes: SLC16A8 or SLC16A6 or SLC16A7 or SLC16A3 or SLC16A1 or SLC16A4 or SLC16A5
   Evidence: PMID 12739169
   MetaNetX MNXR106019 Closed in the default model.

488. MAR06037
   formate [cytosol] + propanoate [extracellular] => formate [extracellular] + propanoate [cytosol]
   Genes: SLC16A8 or SLC16A6 or SLC16A7 or SLC16A3 or SLC16A1 or SLC16A4 or SLC16A5
   Evidence: PMID 12739169
   MetaNetX MNXR106018 Closed in the default model.

489. MAR06039
   butyrate [cytosol] + formate [extracellular] => butyrate [extracellular] + formate [cytosol]
   Genes: SLC16A8 or SLC16A6 or SLC16A7 or SLC16A3 or SLC16A1 or SLC16A4 or SLC16A5
   Evidence: PMID 12739169
   MetaNetX MNXR106020 Closed in the default model.

490. MAR00155
   butyrate [extracellular] => butyrate [cytosol]
   Genes: SLC27A6 or FABP3 or SLC27A1 or CD36 or SLC27A3 or FABP2 or FABP1 or FABP7 or FABP5 or SLC27A4 or FABP6 or FABP4 or FABP12 or FABP9 Closed in the default model.

491. MAR06019
   butyrate [cytosol] + pyruvate [extracellular] => butyrate [extracellular] + pyruvate [cytosol]
   Genes: SLC16A8 or SLC16A6 or SLC16A7 or SLC16A3 or SLC16A1 or SLC16A4 or SLC16A5
   Evidence: PMID 12739169
   MetaNetX MNXR106000 Closed in the default model.

492. MAR06012
   2-hydroxybutyrate [cytosol] + butyrate [extracellular] => 2-hydroxybutyrate [extracellular] + butyrate [cytosol]
   Genes: SLC16A8 or SLC16A6 or SLC16A7 or SLC16A3 or SLC16A1 or SLC16A4 or SLC16A5
   Evidence: PMID 12739169
   MetaNetX MNXR105993 Closed in the default model.

493. MAR06043
   butyrate [cytosol] + propanoate [extracellular] => butyrate [extracellular] + propanoate [cytosol]
   Genes: SLC16A8 or SLC16A6 or SLC16A7 or SLC16A3 or SLC16A1 or SLC16A4 or SLC16A5
   Evidence: PMID 12739169
   MetaNetX MNXR106024 Closed in the default model.

494. MAR06046
   acetoacetate [cytosol] + butyrate [extracellular] => acetoacetate [extracellular] + butyrate [cytosol]
   Genes: SLC16A8 or SLC16A6 or SLC16A7 or SLC16A3 or SLC16A1 or SLC16A4 or SLC16A5
   Evidence: PMID 12739169
   MetaNetX MNXR106027 Closed in the default model.

495. MAR06051
   butyrate [cytosol] + retinoate [extracellular] => butyrate [extracellular] + retinoate [cytosol]
   Genes: SLC16A8 or SLC16A6 or SLC16A7 or SLC16A3 or SLC16A1 or SLC16A4 or SLC16A5
   Evidence: PMID 12739169
   MetaNetX MNXR106032 Closed in the default model.

496. MAR06048
   butyrate [extracellular] + L-lactate [cytosol] => butyrate [cytosol] + L-lactate [extracellular]
   Genes: SLC16A8 or SLC16A6 or SLC16A7 or SLC16A3 or SLC16A1 or SLC16A4 or SLC16A5
   Evidence: PMID 12739169
   MetaNetX MNXR106029 Closed in the default model.

497. Butyrate Mitochondrial Transport via Proton Symport, Reversible
   butyrate [cytosol] + H+ [cytosol] => H+ [mitochondria] + butyrate [mitochondria]
   Genes: SLC16A1
   MetaNetX MNXR96353 Closed in the default model.

498. Butyrate Transport via Proton Symport, Reversible
   butyrate [extracellular] + H+ [extracellular] <=> butyrate [cytosol] + H+ [cytosol]
   Genes: SLC16A1
   Evidence: PMID 10510291, 11827462, 12739169, 7835905, 8476015, 9508842, 9649795, 9824713
   MetaNetX MNXR96353

499. MAR06011
   2-hydroxybutyrate [cytosol] + L-lactate [extracellular] => 2-hydroxybutyrate [extracellular] + L-lactate [cytosol]
   Genes: SLC16A8 or SLC16A6 or SLC16A7 or SLC16A3 or SLC16A1 or SLC16A4 or SLC16A5
   Evidence: PMID 12739169
   MetaNetX MNXR105992 Closed in the default model.

500. MAR06042
   L-lactate [cytosol] + propanoate [extracellular] => L-lactate [extracellular] + propanoate [cytosol]
   Genes: SLC16A8 or SLC16A6 or SLC16A7 or SLC16A3 or SLC16A1 or SLC16A4 or SLC16A5
   Evidence: PMID 12739169
   MetaNetX MNXR106023 Closed in the default model.

501. MAR06050
   (R)-3-hydroxybutanoate [cytosol] + L-lactate [extracellular] => (R)-3-hydroxybutanoate [extracellular] + L-lactate [cytosol]
   Genes: SLC16A8 or SLC16A6 or SLC16A7 or SLC16A3 or SLC16A1 or SLC16A4 or SLC16A5
   Evidence: PMID 12739169
   MetaNetX MNXR106031 Closed in the default model.

502. MAR06049
   L-lactate [cytosol] + retinoate [extracellular] => L-lactate [extracellular] + retinoate [cytosol]
   Genes: SLC16A8 or SLC16A6 or SLC16A7 or SLC16A3 or SLC16A1 or SLC16A4 or SLC16A5
   Evidence: PMID 12739169
   MetaNetX MNXR106030 Closed in the default model.

503. MAR08515
   L-lactate [extracellular] + Na+ [extracellular] => L-lactate [cytosol] + Na+ [cytosol]
   Genes: SLC5A8 Closed in the default model.

504. MAR09622
   L-lactate [cytosol] + urate [extracellular] => L-lactate [extracellular] + urate [cytosol]
   Genes: SLC22A12 Closed in the default model.

505. Transport of 15-Keto-Prostaglandin F2A, Lactate Antiport, EC 3.1.1.4
   L-lactate [extracellular] + 15-Keto-Prostaglandin F2A [cytosol] <=> L-lactate [cytosol] + 15-Keto-Prostaglandin F2A [extracellular]
   Evidence: PMID 11997326

506. MAR05411
   H+ [cytosol] + L-lactate [cytosol] => H+ [mitochondria] + L-lactate [mitochondria]
   Genes: SLC16A1
   Evidence: PMID 12811560, 18305372 Closed in the default model.

507. MAR03007
   H+ [cytosol] + L-lactate [cytosol] => H+ [peroxisome] + L-lactate [peroxisome]
   Genes: SLC16A1
   Evidence: PMID 12739169, 18305372
   MetaNetX MNXR101277 Closed in the default model.

508. Lactate Transport
   L-lactate [peroxisome] => L-lactate [cytosol]
   Evidence: PMID 17173541
   MetaNetX MNXR100999

509. Transport of L-Lactate via Diffusion, Mitochondrial, EC 2.3.1.21
   L-lactate [cytosol] => L-lactate [mitochondria]
   Genes: AQP9
   Evidence: PMID 12096044, 16126913, 9733774
   MetaNetX MNXR100999 Closed in the default model.

510. Transport of Prostaglandin J2, Lactate Antiport
   L-lactate [extracellular] + prostaglandin J2 [cytosol] <=> L-lactate [cytosol] + prostaglandin J2 [extracellular]
   Evidence: PMID 11997326

511. Transport of Prostaglandin E3, Lactate Antiport
   L-lactate [extracellular] + prostaglandin E3 [cytosol] <=> L-lactate [cytosol] + prostaglandin E3 [extracellular]
   Evidence: PMID 11997326

512. Transport of 6-Oxo-Prostaglandin F1Alpha, Lactate Antiport
   6-oxo-prostaglandin F1alpha [cytosol] + L-lactate [extracellular] <=> L-lactate [cytosol] + 6-oxo-prostaglandin F1alpha [extracellular]
   Evidence: PMID 11997326

513. Transport of 15-Deoxy-Pgd2, Antiport with Lactate
   15-deoxy-PGD2 [cytosol] + L-lactate [extracellular] <=> L-lactate [cytosol] + 15-deoxy-PGD2 [extracellular]
   Evidence: PMID 11997326

514. MAR06193
   glutathionyl-leukotriene C4 [cytosol] + HCO3- [cytosol] + prostaglandin E3 [extracellular] => glutathionyl-leukotriene C4 [extracellular] + HCO3- [extracellular] + prostaglandin E3 [cytosol]
   Genes: SLCO1B1
   Evidence: PMID 14579113, 11076396
   MetaNetX MNXR106184 Closed in the default model.

515. MAR06269
   prostaglandin E3 [cytosol] => prostaglandin E3 [extracellular]
   Evidence: PMID 12883891, 12856180, 11023036, 1554704, 18021224, 4553030, 793184, 8725559, 8781017, 12739169
   MetaNetX MNXR106248 Closed in the default model.

516. MAR06194
   HCO3- [cytosol] + prostaglandin E3 [extracellular] + S-glutathionyl-2-4-dinitrobenzene [cytosol] => HCO3- [extracellular] + prostaglandin E3 [cytosol] + S-glutathionyl-2-4-dinitrobenzene [extracellular]
   Genes: SLCO1B1
   Evidence: PMID 14579113, 11076396
   MetaNetX MNXR106185 Closed in the default model.

517. Transport of Prostaglandin E3, Intracellular
   prostaglandin E3 [nucleus] <=> prostaglandin E3 [cytosol]

518. MAR06195
   HCO3- [cytosol] + prostaglandin E3 [extracellular] + S-glutathionyl-ethacrynic acid [cytosol] => HCO3- [extracellular] + prostaglandin E3 [cytosol] + S-glutathionyl-ethacrynic acid [extracellular]
   Genes: SLCO1B1
   Evidence: PMID 14579113, 11076396
   MetaNetX MNXR106186 Closed in the default model.

519. MAR06234
   GSH [cytosol] + HCO3- [cytosol] + prostaglandin E3 [extracellular] => GSH [extracellular] + HCO3- [extracellular] + prostaglandin E3 [cytosol]
   Genes: SLCO2A1
   Evidence: PMID 11076394, 11076396, 14579113
   MetaNetX MNXR106226 Closed in the default model.

520. MAR05446
   ATP [cytosol] + H2O [cytosol] + urate [cytosol] => ADP [cytosol] + H+ [cytosol] + Pi [cytosol] + urate [extracellular]
   Genes: ABCC4
   Evidence: PMID 16586096
   Rhea 16462, 16461; MetaNetX MNXR105504 Closed in the default model.

521. MAR09198
   urate [extracellular] => urate [cytosol]
   Genes: SLC2A9
   Rhea 60369, 60368 Closed in the default model.

522. Propionate Transport, Diffusion
   propanoate [cytosol] => propanoate [mitochondria]
   Evidence: PMID 8135845
   MetaNetX MNXR103094 Closed in the default model.

523. MAR06052
   (R)-3-hydroxybutanoate [cytosol] + butyrate [extracellular] => (R)-3-hydroxybutanoate [extracellular] + butyrate [cytosol]
   Genes: SLC16A8 or SLC16A6 or SLC16A7 or SLC16A3 or SLC16A1 or SLC16A4 or SLC16A5
   Evidence: PMID 12739169
   MetaNetX MNXR106033 Closed in the default model.

524. Butyrate Transport by Smct1
   butyrate [extracellular] + Na+ [extracellular] => butyrate [cytosol] + Na+ [cytosol]
   Genes: SLC5A8 Closed in the default model.

525. MAR06040
   formate [cytosol] + retinoate [extracellular] => formate [extracellular] + retinoate [cytosol]
   Genes: SLC16A8 or SLC16A6 or SLC16A7 or SLC16A3 or SLC16A1 or SLC16A4 or SLC16A5
   Evidence: PMID 12739169
   MetaNetX MNXR106021 Closed in the default model.

526. MAR06041
   (R)-3-hydroxybutanoate [cytosol] + formate [extracellular] => (R)-3-hydroxybutanoate [extracellular] + formate [cytosol]
   Genes: SLC16A8 or SLC16A6 or SLC16A7 or SLC16A3 or SLC16A1 or SLC16A4 or SLC16A5
   Evidence: PMID 12739169
   MetaNetX MNXR106022 Closed in the default model.

527. MAR06529
   chloride [extracellular] + 2 formate [cytosol] => chloride [cytosol] + 2 formate [extracellular]
   Genes: SLC26A4 Closed in the default model.

528. MAR08670
   2 chloride [extracellular] + formate [cytosol] => 2 chloride [cytosol] + formate [extracellular]
   Genes: SLC26A6
   MetaNetX MNXR96763

529. MAR04944
   formate [cytosol] => formate [mitochondria]
   Genes: SLC19A1
   Evidence: PMID 11300510, 16171773, 18288723, 3768436, 911815
   Rhea 29682, 29679; MetaNetX MNXR99620 Closed in the default model.

530. MAR08871
   formate [cytosol] <=> formate [nucleus]
   Rhea 29682, 29679; MetaNetX MNXR99625

531. MAR04942
   formate [cytosol] <=> formate [endoplasmic reticulum]
   Genes: SLC19A1
   Evidence: PMID 11300510, 16171773, 18288723, 3768436, 911815
   Rhea 29682, 29679; MetaNetX MNXR99620

532. MAR06168
   HCO3- [cytosol] + prostaglandin A2 [extracellular] + S-glutathionyl-ethacrynic acid [cytosol] => HCO3- [extracellular] + prostaglandin A2 [cytosol] + S-glutathionyl-ethacrynic acid [extracellular]
   Genes: SLCO1B1
   Evidence: PMID 14579113, 11076396
   MetaNetX MNXR106159 Closed in the default model.

533. MAR06225
   GSH [cytosol] + HCO3- [cytosol] + prostaglandin A2 [extracellular] => GSH [extracellular] + HCO3- [extracellular] + prostaglandin A2 [cytosol]
   Genes: SLCO2A1
   Evidence: PMID 11076394, 11076396, 14579113
   MetaNetX MNXR106217 Closed in the default model.

534. MAR06169
   glutathionyl-leukotriene C4 [cytosol] + HCO3- [cytosol] + prostaglandin B1 [extracellular] => glutathionyl-leukotriene C4 [extracellular] + HCO3- [extracellular] + prostaglandin B1 [cytosol]
   Genes: SLCO1B1
   Evidence: PMID 14579113, 11076396
   MetaNetX MNXR106160 Closed in the default model.

535. MAR06261
   prostaglandin B1 [cytosol] => prostaglandin B1 [extracellular]
   Genes: SLC22A10
   Evidence: PMID 12883891, 12856180, 11023036, 1554704, 18021224, 4553030, 793184, 8725559, 8781017, 12739169
   MetaNetX MNXR106240 Closed in the default model.

536. MAR06170
   HCO3- [cytosol] + prostaglandin B1 [extracellular] + S-glutathionyl-2-4-dinitrobenzene [cytosol] => HCO3- [extracellular] + prostaglandin B1 [cytosol] + S-glutathionyl-2-4-dinitrobenzene [extracellular]
   Genes: SLCO1B1
   Evidence: PMID 14579113, 11076396
   MetaNetX MNXR106161 Closed in the default model.

537. MAR06171
   HCO3- [cytosol] + prostaglandin B1 [extracellular] + S-glutathionyl-ethacrynic acid [cytosol] => HCO3- [extracellular] + prostaglandin B1 [cytosol] + S-glutathionyl-ethacrynic acid [extracellular]
   Genes: SLCO1B1
   Evidence: PMID 14579113, 11076396
   MetaNetX MNXR106162 Closed in the default model.

538. MAR06226
   GSH [cytosol] + HCO3- [cytosol] + prostaglandin B1 [extracellular] => GSH [extracellular] + HCO3- [extracellular] + prostaglandin B1 [cytosol]
   Genes: SLCO2A1
   Evidence: PMID 11076394, 11076396, 14579113
   MetaNetX MNXR106218 Closed in the default model.

539. MAR06172
   glutathionyl-leukotriene C4 [cytosol] + HCO3- [cytosol] + prostaglandin B2 [extracellular] => glutathionyl-leukotriene C4 [extracellular] + HCO3- [extracellular] + prostaglandin B2 [cytosol]
   Genes: SLCO1B1
   Evidence: PMID 14579113, 11076396
   MetaNetX MNXR106163 Closed in the default model.

540. MAR06262
   prostaglandin B2 [cytosol] <=> prostaglandin B2 [extracellular]
   Genes: SLC22A10
   Evidence: PMID 12883891, 12856180, 11023036, 1554704, 18021224, 4553030, 793184, 8725559, 8781017, 12739169
   MetaNetX MNXR106241

541. MAR06173
   HCO3- [cytosol] + prostaglandin B2 [extracellular] + S-glutathionyl-2-4-dinitrobenzene [cytosol] => HCO3- [extracellular] + prostaglandin B2 [cytosol] + S-glutathionyl-2-4-dinitrobenzene [extracellular]
   Genes: SLCO1B1
   Evidence: PMID 14579113, 11076396
   MetaNetX MNXR106164 Closed in the default model.

542. MAR06174
   HCO3- [cytosol] + prostaglandin B2 [extracellular] + S-glutathionyl-ethacrynic acid [cytosol] => HCO3- [extracellular] + prostaglandin B2 [cytosol] + S-glutathionyl-ethacrynic acid [extracellular]
   Genes: SLCO1B1
   Evidence: PMID 14579113, 11076396
   MetaNetX MNXR106165 Closed in the default model.

543. MAR06227
   GSH [cytosol] + HCO3- [cytosol] + prostaglandin B2 [extracellular] => GSH [extracellular] + HCO3- [extracellular] + prostaglandin B2 [cytosol]
   Genes: SLCO2A1
   Evidence: PMID 11076394, 11076396, 14579113
   MetaNetX MNXR106219 Closed in the default model.

544. MAR06175
   glutathionyl-leukotriene C4 [cytosol] + HCO3- [cytosol] + prostaglandin C1 [extracellular] => glutathionyl-leukotriene C4 [extracellular] + HCO3- [extracellular] + prostaglandin C1 [cytosol]
   Genes: SLCO1B1
   Evidence: PMID 14579113, 11076396
   MetaNetX MNXR106166 Closed in the default model.

545. MAR06263
   prostaglandin C1 [cytosol] => prostaglandin C1 [extracellular]
   Genes: SLC22A10
   Evidence: PMID 12883891, 12856180, 11023036, 1554704, 18021224, 4553030, 793184, 8725559, 8781017, 12739169
   MetaNetX MNXR106242 Closed in the default model.

546. MAR06176
   HCO3- [cytosol] + prostaglandin C1 [extracellular] + S-glutathionyl-2-4-dinitrobenzene [cytosol] => HCO3- [extracellular] + prostaglandin C1 [cytosol] + S-glutathionyl-2-4-dinitrobenzene [extracellular]
   Genes: SLCO1B1
   Evidence: PMID 14579113, 11076396
   MetaNetX MNXR106167 Closed in the default model.

547. MAR06177
   HCO3- [cytosol] + prostaglandin C1 [extracellular] + S-glutathionyl-ethacrynic acid [cytosol] => HCO3- [extracellular] + prostaglandin C1 [cytosol] + S-glutathionyl-ethacrynic acid [extracellular]
   Genes: SLCO1B1
   Evidence: PMID 14579113, 11076396
   MetaNetX MNXR106168 Closed in the default model.

548. MAR06228
   GSH [cytosol] + HCO3- [cytosol] + prostaglandin C1 [extracellular] => GSH [extracellular] + HCO3- [extracellular] + prostaglandin C1 [cytosol]
   Genes: SLCO2A1
   Evidence: PMID 11076394, 11076396, 14579113
   MetaNetX MNXR106220 Closed in the default model.

549. MAR06178
   glutathionyl-leukotriene C4 [cytosol] + HCO3- [cytosol] + prostaglandin C2 [extracellular] => glutathionyl-leukotriene C4 [extracellular] + HCO3- [extracellular] + prostaglandin C2 [cytosol]
   Genes: SLCO1B1
   Evidence: PMID 14579113, 11076396
   MetaNetX MNXR106169 Closed in the default model.

550. MAR06264
   prostaglandin C2 [cytosol] => prostaglandin C2 [extracellular]
   Genes: SLC22A10
   Evidence: PMID 12883891, 12856180, 11023036, 1554704, 18021224, 4553030, 793184, 8725559, 8781017, 12739169
   MetaNetX MNXR106243 Closed in the default model.

551. MAR06179
   HCO3- [cytosol] + prostaglandin C2 [extracellular] + S-glutathionyl-2-4-dinitrobenzene [cytosol] => HCO3- [extracellular] + prostaglandin C2 [cytosol] + S-glutathionyl-2-4-dinitrobenzene [extracellular]
   Genes: SLCO1B1
   Evidence: PMID 14579113, 11076396
   MetaNetX MNXR106170 Closed in the default model.

552. MAR06180
   HCO3- [cytosol] + prostaglandin C2 [extracellular] + S-glutathionyl-ethacrynic acid [cytosol] => HCO3- [extracellular] + prostaglandin C2 [cytosol] + S-glutathionyl-ethacrynic acid [extracellular]
   Genes: SLCO1B1
   Evidence: PMID 14579113, 11076396
   MetaNetX MNXR106171 Closed in the default model.

553. MAR06229
   GSH [cytosol] + HCO3- [cytosol] + prostaglandin C2 [extracellular] => GSH [extracellular] + HCO3- [extracellular] + prostaglandin C2 [cytosol]
   Genes: SLCO2A1
   Evidence: PMID 11076394, 11076396, 14579113
   MetaNetX MNXR106221 Closed in the default model.

554. MAR06181
   glutathionyl-leukotriene C4 [cytosol] + HCO3- [cytosol] + prostaglandin D1 [extracellular] => glutathionyl-leukotriene C4 [extracellular] + HCO3- [extracellular] + prostaglandin D1 [cytosol]
   Genes: SLCO1B1
   Evidence: PMID 14579113, 11076396
   MetaNetX MNXR106172 Closed in the default model.

555. MAR06265
   prostaglandin D1 [cytosol] => prostaglandin D1 [extracellular]
   Genes: SLC22A10
   Evidence: PMID 12883891, 12856180, 11023036, 1554704, 18021224, 4553030, 793184, 8725559, 8781017, 12739169
   MetaNetX MNXR106244 Closed in the default model.

556. MAR06182
   HCO3- [cytosol] + prostaglandin D1 [extracellular] + S-glutathionyl-2-4-dinitrobenzene [cytosol] => HCO3- [extracellular] + prostaglandin D1 [cytosol] + S-glutathionyl-2-4-dinitrobenzene [extracellular]
   Genes: SLCO1B1
   Evidence: PMID 14579113, 11076396
   MetaNetX MNXR106173 Closed in the default model.

557. MAR06183
   HCO3- [cytosol] + prostaglandin D1 [extracellular] + S-glutathionyl-ethacrynic acid [cytosol] => HCO3- [extracellular] + prostaglandin D1 [cytosol] + S-glutathionyl-ethacrynic acid [extracellular]
   Genes: SLCO1B1
   Evidence: PMID 14579113, 11076396
   MetaNetX MNXR106174 Closed in the default model.

558. MAR06230
   GSH [cytosol] + HCO3- [cytosol] + prostaglandin D1 [extracellular] => GSH [extracellular] + HCO3- [extracellular] + prostaglandin D1 [cytosol]
   Genes: SLCO2A1
   Evidence: PMID 11076394, 11076396, 14579113
   MetaNetX MNXR106222 Closed in the default model.

559. MAR06184
   glutathionyl-leukotriene C4 [cytosol] + HCO3- [cytosol] + prostaglandin D2 [extracellular] => glutathionyl-leukotriene C4 [extracellular] + HCO3- [extracellular] + prostaglandin D2 [cytosol]
   Genes: SLCO1B1
   Evidence: PMID 14579113, 11076396
   MetaNetX MNXR106175 Closed in the default model.

560. MAR06187
   glutathionyl-leukotriene C4 [cytosol] + HCO3- [cytosol] + prostaglandin D3 [extracellular] => glutathionyl-leukotriene C4 [extracellular] + HCO3- [extracellular] + prostaglandin D3 [cytosol]
   Genes: SLCO1B1
   Evidence: PMID 14579113, 11076396
   MetaNetX MNXR106178 Closed in the default model.

561. MAR06267
   prostaglandin D3 [cytosol] => prostaglandin D3 [extracellular]
   Genes: SLC22A10
   Evidence: PMID 12883891, 12856180, 11023036, 1554704, 18021224, 4553030, 793184, 8725559, 8781017, 12739169
   MetaNetX MNXR106246 Closed in the default model.

562. MAR06188
   HCO3- [cytosol] + prostaglandin D3 [extracellular] + S-glutathionyl-2-4-dinitrobenzene [cytosol] => HCO3- [extracellular] + prostaglandin D3 [cytosol] + S-glutathionyl-2-4-dinitrobenzene [extracellular]
   Genes: SLCO1B1
   Evidence: PMID 14579113, 11076396
   MetaNetX MNXR106179 Closed in the default model.

563. MAR06189
   HCO3- [cytosol] + prostaglandin D3 [extracellular] + S-glutathionyl-ethacrynic acid [cytosol] => HCO3- [extracellular] + prostaglandin D3 [cytosol] + S-glutathionyl-ethacrynic acid [extracellular]
   Genes: SLCO1B1
   Evidence: PMID 14579113, 11076396
   MetaNetX MNXR106180 Closed in the default model.

564. MAR06232
   GSH [cytosol] + HCO3- [cytosol] + prostaglandin D3 [extracellular] => GSH [extracellular] + HCO3- [extracellular] + prostaglandin D3 [cytosol]
   Genes: SLCO2A1
   Evidence: PMID 11076394, 11076396, 14579113
   MetaNetX MNXR106224 Closed in the default model.

565. MAR06196
   glutathionyl-leukotriene C4 [cytosol] + HCO3- [cytosol] + prostaglandin F1alpha [extracellular] => glutathionyl-leukotriene C4 [extracellular] + HCO3- [extracellular] + prostaglandin F1alpha [cytosol]
   Genes: SLCO1B1
   Evidence: PMID 14579113, 11076396
   MetaNetX MNXR106187 Closed in the default model.

566. MAR06270
   prostaglandin F1alpha [cytosol] <=> prostaglandin F1alpha [extracellular]
   Genes: SLC22A10
   Evidence: PMID 12883891, 12856180, 11023036, 1554704, 18021224, 4553030, 793184, 8725559, 8781017, 12739169
   MetaNetX MNXR106249

567. MAR06197
   HCO3- [cytosol] + prostaglandin F1alpha [extracellular] + S-glutathionyl-2-4-dinitrobenzene [cytosol] => HCO3- [extracellular] + prostaglandin F1alpha [cytosol] + S-glutathionyl-2-4-dinitrobenzene [extracellular]
   Genes: SLCO1B1
   Evidence: PMID 14579113, 11076396
   MetaNetX MNXR106188 Closed in the default model.

568. MAR06198
   HCO3- [cytosol] + prostaglandin F1alpha [extracellular] + S-glutathionyl-ethacrynic acid [cytosol] => HCO3- [extracellular] + prostaglandin F1alpha [cytosol] + S-glutathionyl-ethacrynic acid [extracellular]
   Genes: SLCO1B1
   Evidence: PMID 14579113, 11076396
   MetaNetX MNXR106189 Closed in the default model.

569. MAR06235
   GSH [cytosol] + HCO3- [cytosol] + prostaglandin F1alpha [extracellular] => GSH [extracellular] + HCO3- [extracellular] + prostaglandin F1alpha [cytosol]
   Genes: SLCO2A1
   Evidence: PMID 11076394, 11076396, 14579113
   MetaNetX MNXR106227 Closed in the default model.

570. MAR06199
   glutathionyl-leukotriene C4 [cytosol] + HCO3- [cytosol] + prostaglandin F2alpha [extracellular] => glutathionyl-leukotriene C4 [extracellular] + HCO3- [extracellular] + prostaglandin F2alpha [cytosol]
   Genes: SLCO1B1
   Evidence: PMID 14579113, 11076396
   MetaNetX MNXR106190 Closed in the default model.

571. MAR06202
   glutathionyl-leukotriene C4 [cytosol] + HCO3- [cytosol] + prostaglandin F2beta [extracellular] => glutathionyl-leukotriene C4 [extracellular] + HCO3- [extracellular] + prostaglandin F2beta [cytosol]
   Genes: SLCO1B1
   Evidence: PMID 14579113, 11076396
   MetaNetX MNXR106193 Closed in the default model.

572. MAR06271
   prostaglandin F2beta [cytosol] => prostaglandin F2beta [extracellular]
   Genes: SLC22A10
   Evidence: PMID 12883891, 12856180, 11023036, 1554704, 18021224, 4553030, 793184, 8725559, 8781017, 12739169
   MetaNetX MNXR106250 Closed in the default model.

573. MAR06203
   HCO3- [cytosol] + prostaglandin F2beta [extracellular] + S-glutathionyl-2-4-dinitrobenzene [cytosol] => HCO3- [extracellular] + prostaglandin F2beta [cytosol] + S-glutathionyl-2-4-dinitrobenzene [extracellular]
   Genes: SLCO1B1
   Evidence: PMID 14579113, 11076396
   MetaNetX MNXR106194 Closed in the default model.

574. MAR06204
   HCO3- [cytosol] + prostaglandin F2beta [extracellular] + S-glutathionyl-ethacrynic acid [cytosol] => HCO3- [extracellular] + prostaglandin F2beta [cytosol] + S-glutathionyl-ethacrynic acid [extracellular]
   Genes: SLCO1B1
   Evidence: PMID 14579113, 11076396
   MetaNetX MNXR106195 Closed in the default model.

575. MAR06237
   GSH [cytosol] + HCO3- [cytosol] + prostaglandin F2beta [extracellular] => GSH [extracellular] + HCO3- [extracellular] + prostaglandin F2beta [cytosol]
   Genes: SLCO2A1
   Evidence: PMID 11076394, 11076396, 14579113
   MetaNetX MNXR106229 Closed in the default model.

576. MAR06205
   glutathionyl-leukotriene C4 [cytosol] + HCO3- [cytosol] + prostaglandin G2 [extracellular] => glutathionyl-leukotriene C4 [extracellular] + HCO3- [extracellular] + prostaglandin G2 [cytosol]
   Genes: SLCO1B1
   Evidence: PMID 14579113, 11076396
   MetaNetX MNXR106196 Closed in the default model.

577. MAR06272
   prostaglandin G2 [cytosol] => prostaglandin G2 [extracellular]
   Genes: SLC22A10
   Evidence: PMID 12883891, 12856180, 11023036, 1554704, 18021224, 4553030, 793184, 8725559, 8781017, 12739169
   MetaNetX MNXR106251 Closed in the default model.

578. MAR06206
   HCO3- [cytosol] + prostaglandin G2 [extracellular] + S-glutathionyl-2-4-dinitrobenzene [cytosol] => HCO3- [extracellular] + prostaglandin G2 [cytosol] + S-glutathionyl-2-4-dinitrobenzene [extracellular]
   Genes: SLCO1B1
   Evidence: PMID 14579113, 11076396
   MetaNetX MNXR106197 Closed in the default model.

579. MAR01306
   prostaglandin G2 [cytosol] => prostaglandin G2 [endoplasmic reticulum] Closed in the default model.

580. MAR06207
   HCO3- [cytosol] + prostaglandin G2 [extracellular] + S-glutathionyl-ethacrynic acid [cytosol] => HCO3- [extracellular] + prostaglandin G2 [cytosol] + S-glutathionyl-ethacrynic acid [extracellular]
   Genes: SLCO1B1
   Evidence: PMID 14579113, 11076396
   MetaNetX MNXR106198 Closed in the default model.

581. MAR06238
   GSH [cytosol] + HCO3- [cytosol] + prostaglandin G2 [extracellular] => GSH [extracellular] + HCO3- [extracellular] + prostaglandin G2 [cytosol]
   Genes: SLCO2A1
   Evidence: PMID 11076394, 11076396, 14579113
   MetaNetX MNXR106230 Closed in the default model.

582. MAR06208
   glutathionyl-leukotriene C4 [cytosol] + HCO3- [cytosol] + prostaglandin H2 [extracellular] => glutathionyl-leukotriene C4 [extracellular] + HCO3- [extracellular] + prostaglandin H2 [cytosol]
   Genes: SLCO1B1
   Evidence: PMID 14579113, 11076396
   MetaNetX MNXR106199 Closed in the default model.

583. MAR06273
   prostaglandin H2 [cytosol] => prostaglandin H2 [extracellular]
   Genes: SLC22A10
   Evidence: PMID 12883891, 12856180, 11023036, 1554704, 18021224, 4553030, 793184, 8725559, 8781017, 12739169
   MetaNetX MNXR106252 Closed in the default model.

584. MAR06209
   HCO3- [cytosol] + prostaglandin H2 [extracellular] + S-glutathionyl-2-4-dinitrobenzene [cytosol] => HCO3- [extracellular] + prostaglandin H2 [cytosol] + S-glutathionyl-2-4-dinitrobenzene [extracellular]
   Genes: SLCO1B1
   Evidence: PMID 14579113, 11076396
   MetaNetX MNXR106200 Closed in the default model.

585. MAR01311
   prostaglandin H2 [cytosol] <=> prostaglandin H2 [endoplasmic reticulum]

586. MAR06210
   HCO3- [cytosol] + prostaglandin H2 [extracellular] + S-glutathionyl-ethacrynic acid [cytosol] => HCO3- [extracellular] + prostaglandin H2 [cytosol] + S-glutathionyl-ethacrynic acid [extracellular]
   Genes: SLCO1B1
   Evidence: PMID 14579113, 11076396
   MetaNetX MNXR106201 Closed in the default model.

587. MAR06239
   GSH [cytosol] + HCO3- [cytosol] + prostaglandin H2 [extracellular] => GSH [extracellular] + HCO3- [extracellular] + prostaglandin H2 [cytosol]
   Genes: SLCO2A1
   Evidence: PMID 11076394, 11076396, 14579113
   MetaNetX MNXR106231 Closed in the default model.

588. MAR08936
   HCO3- [cytosol] + prostaglandin H2 [extracellular] => HCO3- [extracellular] + prostaglandin H2 [cytosol]
   Genes: SLCO2A1
   MetaNetX MNXR103205 Closed in the default model.

589. MAR06211
   glutathionyl-leukotriene C4 [cytosol] + HCO3- [cytosol] + prostaglandin I2 [extracellular] => glutathionyl-leukotriene C4 [extracellular] + HCO3- [extracellular] + prostaglandin I2 [cytosol]
   Genes: SLCO1B1
   Evidence: PMID 14579113, 11076396
   MetaNetX MNXR106202 Closed in the default model.

590. MAR06274
   prostaglandin I2 [cytosol] => prostaglandin I2 [extracellular]
   Genes: SLC22A10
   Evidence: PMID 12883891, 12856180, 11023036, 1554704, 18021224, 4553030, 793184, 8725559, 8781017, 12739169
   MetaNetX MNXR103207 Closed in the default model.

591. MAR06212
   HCO3- [cytosol] + prostaglandin I2 [extracellular] + S-glutathionyl-2-4-dinitrobenzene [cytosol] => HCO3- [extracellular] + prostaglandin I2 [cytosol] + S-glutathionyl-2-4-dinitrobenzene [extracellular]
   Genes: SLCO1B1
   Evidence: PMID 14579113, 11076396
   MetaNetX MNXR106203 Closed in the default model.

592. MAR01309
   prostaglandin I2 [cytosol] => prostaglandin I2 [endoplasmic reticulum] Closed in the default model.

593. Formation of Prostaglandin I2
   prostaglandin I2 => 15-Keto-Prostaglandin F2A  (cytosol)
   Evidence: PMID 21962087 Closed in the default model.

594. MAR06213
   HCO3- [cytosol] + prostaglandin I2 [extracellular] + S-glutathionyl-ethacrynic acid [cytosol] => HCO3- [extracellular] + prostaglandin I2 [cytosol] + S-glutathionyl-ethacrynic acid [extracellular]
   Genes: SLCO1B1
   Evidence: PMID 14579113, 11076396
   MetaNetX MNXR106204 Closed in the default model.

595. MAR06240
   GSH [cytosol] + HCO3- [cytosol] + prostaglandin I2 [extracellular] => GSH [extracellular] + HCO3- [extracellular] + prostaglandin I2 [cytosol]
   Genes: SLCO2A1
   Evidence: PMID 11076394, 11076396, 14579113
   MetaNetX MNXR106232 Closed in the default model.

596. MAR08937
   HCO3- [cytosol] + prostaglandin I2 [extracellular] => HCO3- [extracellular] + prostaglandin I2 [cytosol]
   MetaNetX MNXR103206 Closed in the default model.

597. Resistance-Nodulation-Cell Division (Rnd) Tcdb:2.A.60.1.14
   glutathionyl-leukotriene C4 [cytosol] + HCO3- [cytosol] + Chenodeoxycholate [extracellular] => glutathionyl-leukotriene C4 [extracellular] + HCO3- [extracellular] + Chenodeoxycholate [cytosol]
   Genes: SLCO1A2
   Evidence: PMID 11076394, 11076396, 14579113
   MetaNetX MNXR106054 Closed in the default model.

598. ATP-Binding Cassette (ABC) Tcdb:3.A.1.208.2
   ATP [cytosol] + H2O [cytosol] + Chenodeoxycholate [cytosol] => ADP [cytosol] + H+ [cytosol] + Pi [cytosol] + Chenodeoxycholate [extracellular]
   Genes: ABCC2
   Evidence: PMID 14716480, 15209530, 15297262
   MetaNetX MNXR105414 Closed in the default model.

599. Glycoside-Pentoside-Hexuronide (Gph):Cation Symporter Tcdb:2.A.28.1.1
   2 Na+ [extracellular] + Chenodeoxycholate [extracellular] => 2 Na+ [cytosol] + Chenodeoxycholate [cytosol]
   Genes: SLC10A1
   Evidence: PMID 11076396, 11819755, 17404808, 6384004
   MetaNetX MNXR105478

Subsystem: Transport reactions